Cardiolipin Biosynthesis CL(14:0/18:0/20:0/23:0) (SMP0200659)

Organism: Homo sapiens
Category: Metabolite Pathway / Metabolic

Description
Cardiolipin (CL) is an important component of the inner mitochondrial membrane where it constitutes about 20% of the total lipid composition. It is essential for the optimal function of numerous enzymes that are involved in mitochondrial energy metabolism (Wikipedia). Cardiolipin biosynthesis occurs mainly in the mitochondria, but there also exists an alternative synthesis route for CDP-diacylglycerol that takes place in the endoplasmic reticulum. This second route may supplement this pathway. All membrane-localized enzymes are coloured dark green in the image. First, dihydroxyacetone phosphate (or glycerone phosphate) from glycolysis is used by the cytosolic enzyme glycerol-3-phosphate dehydrogenase [NAD(+)] to synthesize sn-glycerol 3-phosphate. Second, the mitochondrial outer membrane enzyme glycerol-3-phosphate acyltransferase esterifies an acyl-group to the sn-1 position of sn-glycerol 3-phosphate to form 1-acyl-sn-glycerol 3-phosphate (lysophosphatidic acid or LPA). Third, the enzyme 1-acyl-sn-glycerol-3-phosphate acyltransferase converts LPA into phosphatidic acid (PA or 1,2-diacyl-sn-glycerol 3-phosphate) by esterifying an acyl-group to the sn-2 position of the glycerol backbone. PA is then transferred to the inner mitochondrial membrane to continue cardiolipin synthesis. Fourth, magnesium-dependent phosphatidate cytidylyltransferase catalyzes the conversion of PA into CDP-diacylglycerol. Fifth, CDP-diacylglycerol--glycerol-3-phosphate 3-phosphatidyltransferase synthesizes phosphatidylglycerophosphate (PGP). Sixth, phosphatidylglycerophosphatase and protein-tyrosine phosphatase dephosphorylates PGP to form phosphatidylglycerol (PG). Last, cardiolipin synthase catalyzes the synthesis of cardiolipin by transferring a phosphatidyl group from a second CDP-diacylglycerol to PG. It requires a divalent metal cation cofactor.

References
PMID 16678169, PMID 21173190, PMID 22409430, PMID 16460752, PMID 24549054, PMID 7772607, PMID 14702039, PMID 17974005